One subsystem of GCA_900200035.1 (dienerlab/2026_strain_course), a genome-scale metabolic model of an organism or community that the file does not name: 3 reactions and 8 genes.

reaction | equation | compartment | EC | gene rule | PMID
acetyl-CoA:phosphate acetyltransferase | Phosphate + Acetyl-CoA ⇌ CoA + Acetylphosphate | cytosol | 2.3.1.8 | FZTC01000022_1_215 or FZTC01000022_1_320 or FZTC01000023_1_31 | -
ATP:acetate phosphotransferase | ATP + Acetate ⇌ ADP + Acetylphosphate | cytosol | 2.7.2.1 | FZTC01000020_1_153 or FZTC01000022_1_214 or FZTC01000022_1_322 or FZTC01000022_1_323 or FZTC01000023_1_41 | -
ATP:propanoate phosphotransferase | ATP + Propionate ⇌ ADP + Propionyl phosphate | cytosol | 2.7.2.15, 2.7.2.1 | FZTC01000020_1_153 or FZTC01000022_1_214 or FZTC01000022_1_322 or FZTC01000022_1_323 or FZTC01000023_1_41 | -

Subsystem: acetate and ATP formation from acetyl-CoA I